lane122s000601_bin.6.o (franciscozorrilla/soil_auxo): Nucleotide Metabolism
Organism: an organism or community that the file does not name
4 reactions and 2 genes.
The model file names no subsystems; reactions are grouped by the subsystem or pathway that their identifiers have in BiGG, VMH, KEGG or MetaCyc, so a group may be only a fragment of its pathway.

- ATP + Ammonium + UTP => ADP + CTP + 2 H+ + Phosphate in the cytosol. CTP synthase  NH3 (EC 6.3.4.2), encoded by k141_458746_flag_1_multi_2_0000_len_2098_1 or k141_572693_flag_1_multi_3_0000_len_3841_1.
- Cytidine + DGTP <=> CMP + DGDP + H+ in the cytosol. Cytidylate kinase (dCMP,dGTP), no gene assigned.
- Deoxyguanosine + Phosphate <=> 2-Deoxy-D-ribose 1-phosphate + Guanine in the cytosol. Purine-nucleoside phosphorylase (Deoxyguanosine), no gene assigned.
- Phosphate + Xanthosine <=> Alpha-D-Ribose 1-phosphate + Xanthine in the cytosol. Purine-nucleoside phosphorylase (Xanthosine), no gene assigned.